Reactions with no subsystem in Lactobacillus acetotolerans (part 2 of 2)
Subsystem of Lactobacillus acetotolerans strain UBA4875 (Tjmoutinho/Lactobacillus), a genome-scale metabolic model of Lactobacillus acetotolerans. It holds 246 reactions and 162 genes.

116. 12-methyl-trans-tetra-dec-2-enoyl-ACP:NAD+ oxidoreductase (A-specific) (rxn05437_c), EC 1.3.1.0
   NADH + H+ + 12-methyl-trans-tetra-dec-2-enoyl-ACP => NAD + 12-methyl-tetra-decanoyl-ACP  (cytosol)
   Genes: 1600_._17_._peg_._1069

117. 12-methyl-tetra-decanoyl-ACP:malonyl-[acyl-carrier-protein] C-acyltransferase (decarboxylating) (rxn05379_c), EC 2.3.1.0
   Malonyl-acyl-carrierprotein- + 12-methyl-tetra-decanoyl-ACP => CO2 + ACP + 14-methyl-3-oxo-hexa-decanoyl-ACP  (cytosol)
   Genes: 1600_._17_._peg_._1059 and 1600_._17_._peg_._1063

118. 14-methyl-3-oxo-hexa-decanoyl-ACP:NADP+ oxidoreductase (rxn05380_c), EC 1.1.1.0
   NADPH + H+ + 14-methyl-3-oxo-hexa-decanoyl-ACP => NADP + 14-methyl-3-hydroxy-hexa-decanoyl-ACP  (cytosol)

119. 14-methyl-3-hydroxy-hexa-decanoyl-ACP hydro-lyase (rxn05381_c), EC 4.2.1.0
   14-methyl-3-hydroxy-hexa-decanoyl-ACP => H2O + 14-methyl-trans-hexa-dec-2-enoyl-ACP  (cytosol)

120. 14-methyl-trans-hexa-dec-2-enoyl-ACP:NAD+ oxidoreductase (A-specific) (rxn05438_c), EC 1.3.1.0
   NADH + H+ + 14-methyl-trans-hexa-dec-2-enoyl-ACP => NAD + 14-methyl-hexa-decanoyl-ACP  (cytosol)
   Genes: 1600_._17_._peg_._1069

121. DNA replication (rxn13783_c)
   => DNA replication  (cytosol)
   Genes: (1600_._17_._peg_._1151 or 1600_._17_._peg_._1301) and (1600_._17_._peg_._243 or 1600_._17_._peg_._680) and (1600_._17_._peg_._248 or 1600_._17_._peg_._45) and 1600_._17_._peg_._1037 and 1600_._17_._peg_._1147 and 1600_._17_._peg_._1148 and 1600_._17_._peg_._1302 and 1600_._17_._peg_._1304 and 1600_._17_._peg_._142 and 1600_._17_._peg_._143 and 1600_._17_._peg_._182 and 1600_._17_._peg_._288 and 1600_._17_._peg_._490 and 1600_._17_._peg_._496 and 1600_._17_._peg_._732 and 1600_._17_._peg_._753 and 1600_._17_._peg_._829 and 1600_._17_._peg_._830 and 1600_._17_._peg_._882

122. aminopeptidase (rxn12637_c), EC 3.4.13.18
   H2O + gly-asp-L <=> Glycine + L-Aspartate  (cytosol)
   Genes: 1600_._17_._peg_._75

123. Gly-Phe aminopeptidase (rxn12846_c), EC 3.4.11.2
   H2O + Gly-Phe <=> Glycine + L-Phenylalanine  (cytosol)
   Genes: 1600_._17_._peg_._75

124. aminopeptidase (rxn12641_c), EC 3.4.13.18
   H2O + L-alanylglycine <=> Glycine + L-Alanine  (cytosol)
   Genes: 1600_._17_._peg_._75

125. Gly-Try aminopeptidase (rxn12847_c), EC 3.4.11.2
   H2O + Gly-Tyr <=> Glycine + L-Tyrosine  (cytosol)
   Genes: 1600_._17_._peg_._75

126. aminopeptidase (rxn12646_c), EC 3.4.13.18
   H2O + Gly-Gln <=> Glycine + L-Glutamine  (cytosol)
   Genes: 1600_._17_._peg_._75

127. Gly-Cys aminopeptidase (rxn12844_c), EC 3.4.11.2
   H2O + Gly-Cys <=> Glycine + L-Cysteine  (cytosol)
   Genes: 1600_._17_._peg_._75

128. methionyl aminopeptidase (rxn12634_c)
   H2O + gly-glu-L <=> L-Glutamate + Glycine  (cytosol)
   Genes: 1600_._17_._peg_._75

129. 10-Formyltetrahydrofolate:L-glutamate ligase (ADP-forming) (rxn01210_c), EC 6.3.2.12, 6.3.2.17
   ATP + L-Glutamate + 10-Formyltetrahydrofolate => ADP + Phosphate + H+ + 10-Formyl-THF-L-glutamate  (cytosol)
   Genes: 1600_._17_._peg_._210 and 1600_._17_._peg_._210

130. methionyl aminopeptidase (rxn12640_c)
   H2O + ala-L-glu-L <=> L-Glutamate + L-Alanine  (cytosol)
   Genes: 1600_._17_._peg_._75

131. ATP:L-glutamate 1-phosphotransferase (rxn00181_c), EC 2.7.2.13
   ATP + L-Glutamate + H+ <=> ADP + L-Glutamyl 1-phosphate  (cytosol)
   Genes: 1600_._17_._peg_._130

132. methionyl aminopeptidase (rxn12644_c)
   H2O + ala-L-Thr-L <=> L-Alanine + L-Threonine  (cytosol)
   Genes: 1600_._17_._peg_._75

133. aminopeptidase (rxn12639_c), EC 3.4.13.18
   H2O + Ala-Gln <=> L-Alanine + L-Glutamine  (cytosol)
   Genes: 1600_._17_._peg_._75

134. aminopeptidase (rxn12633_c), EC 3.4.13.18
   H2O + ala-L-asp-L <=> L-Alanine + L-Aspartate  (cytosol)
   Genes: 1600_._17_._peg_._75

135. aminopeptidase (rxn12642_c), EC 3.4.13.18
   H2O + Ala-His <=> L-Alanine + L-Histidine  (cytosol)
   Genes: 1600_._17_._peg_._75

136. methionyl aminopeptidase (rxn12636_c)
   H2O + H+ + met-L-ala-L <=> L-Alanine + L-Methionine  (cytosol)
   Genes: 1600_._17_._peg_._75

137. aminopeptidase (rxn12635_c), EC 3.4.13.18
   H2O + Gly-Met <=> Glycine + L-Methionine  (cytosol)
   Genes: 1600_._17_._peg_._75

138. Gly-Leu aminopeptidase (rxn12845_c), EC 3.4.11.2
   H2O + Gly-Leu <=> Glycine + L-Leucine  (cytosol)
   Genes: 1600_._17_._peg_._75

139. Glycodeoxycholate amidohydrolase (rxn03094_c), EC 3.5.1.24
   H2O + Glycodeoxycholate <=> Glycine + Deoxycholate  (cytosol)
   Genes: 1600_._17_._peg_._1038

140. methionyl aminopeptidase (rxn12645_c)
   H2O + gly-asn-L <=> Glycine + L-Asparagine  (cytosol)
   Genes: 1600_._17_._peg_._75

141. Taurodeoxycholate amidohydrolase (rxn03095_c), EC 3.5.1.24
   H2O + Taurodeoxycholate <=> Taurine + Deoxycholate  (cytosol)
   Genes: 1600_._17_._peg_._1038

142. thiazole phosphate synthesis (rxn09310_c)
   ATP + L-Tyrosine + L-Cysteine + 1-deoxy-D-xylulose5-phosphate => H2O + CO2 + PPi + AMP + L-Alanine + 2 H+ + 4-Methyl-5--2-phosphoethyl-thiazole + 4-Hydroxy-benzylalcohol  (cytosol)
   Genes: 1600_._17_._peg_._266

143. ATP:guanidinoethyyl-methyl-phosphate phosphotransferase (rxn03046_c), EC 2.7.3.7
   ATP + Guanidinoethyl methyl phosphate <=> ADP + H+ + N'-Phosphoguanidinoethyl methyl phosphate  (cytosol)
   Genes: 1600_._17_._peg_._360

144. ATP:D-ribose-5-phosphate 1-phosphotransferase (rxn00771_c), EC 2.7.1.18
   ATP + H+ + ribose-5-phosphate <=> ADP + Ribose 1,5-bisphosphate  (cytosol)
   Genes: 1600_._17_._peg_._422

145. isohexadecanoyl-phosphatidate cytidylyltransferase (rxn10225_c), EC 2.7.7.41
   CTP + 1,2-diisohexadecanoyl-sn-glycerol 3-phosphate <=> PPi + H+ + CDP-1,2-diisohexadecanoylglycerol  (cytosol)
   Genes: 1600_._17_._peg_._459

146. rxn03463 (rxn03463_c), EC 2.4.99.8
   CMP-N-acetylneuraminate + GT1a <=> CMP + H+ + GQ1  (cytosol)
   Genes: 1600_._17_._peg_._760

147. ATP:nucleoside-phosphate phosphotransferase (rxn05814_c), EC 2.7.4.4
   ATP + Nucleoside phosphate <=> ADP + NDP  (cytosol)
   Genes: 1600_._17_._peg_._755

148. CDP-diacylglycerol synthetase (n-C14:1) (rxn08308_c), EC 2.7.7.41
   CTP + 1,2-ditetradec-7-enoyl-sn-glycerol 3-phosphate <=> PPi + H+ + CDP-1,2-ditetradec-7-enoylglycerol  (cytosol)
   Genes: 1600_._17_._peg_._459

149. rxn03185 (rxn03185_c), EC 2.4.99.8
   CMP-N-acetylneuraminate + GD1a <=> CMP + H+ + GT1b  (cytosol)
   Genes: 1600_._17_._peg_._760

150. ATP:sedoheptulose 1-phosphotransferase (rxn02703_c), EC 2.7.1.3
   ATP + Volemulose <=> ADP + Sedoheptulose 1-phosphate  (cytosol)
   Genes: 1600_._17_._peg_._1296

151. reduced-riboflavin:NAD+ oxidoreductase (rxn08521_c), EC 1.5.1.30, 1.5.1.41
   NADH + 2 H+ + Riboflavin <=> NAD + Reduced riboflavin  (cytosol)
   Genes: 1600_._17_._peg_._763

152. NAD kinase (dTTP) (rxn10060_c), EC 2.7.1.23
   NAD + TTP <=> NADP + H+ + dTDP  (cytosol)
   Genes: 1600_._17_._peg_._593

153. methionyl aminopeptidase (rxn12638_c)
   H2O + gly-pro-L => Glycine + L-Proline  (cytosol)
   Genes: 1600_._17_._peg_._75

154. isotetradecanoyl-phosphatidate cytidylyltransferase (rxn10222_c), EC 2.7.7.41
   CTP + 1,2-diisotetradecanoyl-sn-glycerol 3-phosphate <=> PPi + H+ + CDP-1,2-diisotetradecanoylglycerol  (cytosol)
   Genes: 1600_._17_._peg_._459

155. lactate oxidation (rxn08792_c), EC 1.1.2.3
   L-Lactate + Ubiquinone-8 => Pyruvate + Ubiquinol-8  (cytosol)
   Genes: 1600_._17_._peg_._1209 or 1600_._17_._peg_._1250 or 1600_._17_._peg_._743

156. menaquinone biosynthesis protein-related (rxn04675_c), EC 2.5.1.64, 4.1.1.71, 4.1.3.-
   CO2 + Pyruvate + SHCHC => 2-Oxoglutarate + H+ + Isochorismate  (cytosol)

157. Biuret amidohydrolase (rxn03848_c), EC 3.5.1.84
   H2O + H+ + Biuret <=> CO2 + NH3 + Urea  (cytosol)
   Genes: 1600_._17_._peg_._277

158. 14-methyl-trans-pentadec-2-enoyl-ACP:NAD+ oxidoreductase (A-specific) (rxn05450_c), EC 1.3.1.0
   NADH + H+ + 14-methyl-trans-pentadec-2-enoyl-ACP => NAD + 14-methyl-pentadecanoyl-ACP  (cytosol)
   Genes: 1600_._17_._peg_._1069

159. Undecaprenyl-diphospho-N-acetylmuramoyl-(N-acetylglucosamine)- (rxn03406_c), EC 6.3.1.2
   ATP + NH3 + Undecaprenyl-diphospho-N-acetylmuramoyl-(N-acetylglucosamine)-L-alanyl-D-glutamyl-L-lysyl-D-alanyl-D-alanine => ADP + Phosphate + H+ + Undecaprenyl-diphospho-N-acetylmuramoyl-(N-acetylglucosamine)-L-alanyl-D-glutaminyl-L-lysyl-D-alanyl-D-alanine  (cytosol)
   Genes: 1600_._17_._peg_._169

160. 10-methyl-trans-undec-2-enoyl-ACP:NAD+ oxidoreductase (A-specific) (rxn05448_c), EC 1.3.1.0
   NADH + H+ + 10-methyl-trans-undec-2-enoyl-ACP => NAD + 10-methyl-undecanoyl-ACP  (cytosol)
   Genes: 1600_._17_._peg_._1069

161. 10-methyl-undecanoyl-ACP:malonyl-[acyl-carrier-protein] C-acyltransferase (decarboxylating) (rxn05425_c), EC 2.3.1.0
   Malonyl-acyl-carrierprotein- + 10-methyl-undecanoyl-ACP => CO2 + ACP + 12-methyl-3-oxo-tridecanoyl-ACP  (cytosol)
   Genes: 1600_._17_._peg_._1059 and 1600_._17_._peg_._1063

162. 6-methyl-trans-hept-2-enoyl-ACP:NAD+ oxidoreductase (A-specific) (rxn05446_c), EC 1.3.1.0
   NADH + H+ + 6-methyl-trans-hept-2-enoyl-ACP => NAD + 6-methyl-heptanoyl-ACP  (cytosol)
   Genes: 1600_._17_._peg_._1069

163. 6-methyl-heptanoyl-ACP:malonyl-[acyl-carrier-protein] C-acyltransferase (decarboxylating) (rxn05417_c), EC 2.3.1.0
   Malonyl-acyl-carrierprotein- + 6-methyl-heptanoyl-ACP => CO2 + ACP + 8-methyl-3-oxo-nonanoyl-ACP  (cytosol)
   Genes: 1600_._17_._peg_._1059 and 1600_._17_._peg_._1063

164. guanylate kinase (GMP:dATP) (rxn09562_c)
   H+ + dATP + GMP <=> GDP + dADP  (cytosol)
   Genes: 1600_._17_._peg_._755

165. rxn03282 (rxn03282_c), EC 1.1.1.1
   NAD + 5beta-Cholestane-3alpha,7alpha,26-triol <=> NADH + H+ + 3alpha,7alpha-Dihydroxy-5beta-cholestan-26-al  (cytosol)
   Genes: 1600_._17_._peg_._93

166. RNA transcription (rxn13784_c)
   => RNA transcription  (cytosol)
   Genes: (1600_._17_._peg_._531 or 1600_._17_._peg_._601 or 1600_._17_._peg_._602) and 1600_._17_._peg_._338 and 1600_._17_._peg_._50 and 1600_._17_._peg_._603 and 1600_._17_._peg_._949 and 1600_._17_._peg_._950 and 1600_._17_._peg_._982

167. CDP-diacylglycerol synthetase (n-C12:0) (rxn08306_c), EC 2.7.7.41
   CTP + 1,2-didodecanoyl-sn-glycerol 3-phosphate <=> PPi + H+ + CDP-1,2-didodecanoylglycerol  (cytosol)
   Genes: 1600_._17_._peg_._459

168. aminopeptidase (rxn12643_c), EC 3.4.13.18
   H2O + Ala-Leu => L-Alanine + L-Leucine  (cytosol)
   Genes: 1600_._17_._peg_._75

169. isotetradecanoyl-lipoteichoic acid synthesis (n=24), linked, unsubstituted (rxn10294_c), EC 2.7.8.12
   24 CDPglycerol + Diglucosyl-1,2 diisotetradecanoylglycerol <=> 24 CMP + 24 H+ + Isotetradecanoyllipoteichoic acid (n=24), linked, unsubstituted  (cytosol)
   Genes: 1600_._17_._peg_._418

170. isotetradecanoyl-lipoteichoic acid synthesis (n=24), unlinked, D-alanine substituted (rxn10321_c)
   24 ATP + 24 D-Alanine + Isotetradecanoyllipoteichoic acid (n=24), linked, unsubstituted => 24 PPi + 24 AMP + 48 H+ + Isotetradecanoyllipoteichoic acid (n=24), linked, D-alanine substituted  (cytosol)
   Genes: 1600_._17_._peg_._597

171. isotetradecanoyl-lipoteichoic acid synthesis (n=24), linked, glucose substituted (rxn10303_c), EC 2.4.1.52
   24 UDP-glucose + Isotetradecanoyllipoteichoic acid (n=24), linked, unsubstituted <=> 24 UDP + Isotetradecanoyllipoteichoic acid (n=24), linked, glucose substituted  (cytosol)
   Genes: 1600_._17_._peg_._900

172. Secondary_alcohol:NAD+ oxidoreductase (rxn05872_c), EC 1.1.1.1
   NAD + Secondary alcohol <=> NADH + H+ + Ketone  (cytosol)
   Genes: 1600_._17_._peg_._93

173. Protein biosynthesis (rxn13782_c)
   => Protein biosynthesis  (cytosol)
   Genes: (1600_._17_._peg_._1021 or 1600_._17_._peg_._1253) and (1600_._17_._peg_._1052 or 1600_._17_._peg_._706) and (1600_._17_._peg_._1233 or 1600_._17_._peg_._1234) and (1600_._17_._peg_._232 or 1600_._17_._peg_._233 or 1600_._17_._peg_._261) and (1600_._17_._peg_._322 or 1600_._17_._peg_._323) and (1600_._17_._peg_._637 or 1600_._17_._peg_._638) and (1600_._17_._peg_._690 or 1600_._17_._peg_._691) and 1600_._17_._peg_._1074 and 1600_._17_._peg_._1110 and 1600_._17_._peg_._1153 and 1600_._17_._peg_._1303 and 1600_._17_._peg_._1305 and 1600_._17_._peg_._1321 and 1600_._17_._peg_._150 and 1600_._17_._peg_._209 and 1600_._17_._peg_._290 and 1600_._17_._peg_._291 and 1600_._17_._peg_._321 and 1600_._17_._peg_._329 and 1600_._17_._peg_._335 and 1600_._17_._peg_._336 and 1600_._17_._peg_._40 and 1600_._17_._peg_._454 and 1600_._17_._peg_._683 and 1600_._17_._peg_._707 and 1600_._17_._peg_._721 and 1600_._17_._peg_._722 and 1600_._17_._peg_._723 and 1600_._17_._peg_._745 and 1600_._17_._peg_._746 and 1600_._17_._peg_._767 and 1600_._17_._peg_._768 and 1600_._17_._peg_._877 and 1600_._17_._peg_._878 and 1600_._17_._peg_._881 and 1600_._17_._peg_._942 and 1600_._17_._peg_._946 and 1600_._17_._peg_._952 and 1600_._17_._peg_._953 and 1600_._17_._peg_._955 and 1600_._17_._peg_._956 and 1600_._17_._peg_._957 and 1600_._17_._peg_._958 and 1600_._17_._peg_._959 and 1600_._17_._peg_._960 and 1600_._17_._peg_._961 and 1600_._17_._peg_._962 and 1600_._17_._peg_._963 and 1600_._17_._peg_._964 and 1600_._17_._peg_._965 and 1600_._17_._peg_._966 and 1600_._17_._peg_._967 and 1600_._17_._peg_._968 and 1600_._17_._peg_._969 and 1600_._17_._peg_._970 and 1600_._17_._peg_._971 and 1600_._17_._peg_._972 and 1600_._17_._peg_._973 and 1600_._17_._peg_._974 and 1600_._17_._peg_._975 and 1600_._17_._peg_._979 and 1600_._17_._peg_._980 and 1600_._17_._peg_._981 and 1600_._17_._peg_._983 and 1600_._17_._peg_._988 and 1600_._17_._peg_._989

174. D-Mannitol-1-phosphate:NAD+ 5-oxidoreductase (rxn00546_c), EC 1.1.1.17
   NAD + D-mannitol-1-phosphate <=> NADH + H+ + D-fructose-6-phosphate  (cytosol)
   Genes: 1600_._17_._peg_._891 or 1600_._17_._peg_._891

175. ITP:D-fructose-6-phosphate 1-phosphotransferase (rxn00557_c), EC 2.7.1.11
   ITP + D-fructose-6-phosphate <=> H+ + IDP + D-fructose-1,6-bisphosphate  (cytosol)
   Genes: 1600_._17_._peg_._925 or 1600_._17_._peg_._926

176. UTP:D-fructose-6-phosphate 1-phosphotransferase (rxn00556_c), EC 2.7.1.11
   UTP + D-fructose-6-phosphate <=> UDP + H+ + D-fructose-1,6-bisphosphate  (cytosol)
   Genes: 1600_._17_._peg_._925 or 1600_._17_._peg_._926

177. ADP:D-fructose-6-phosphate 1-phosphotransferase (rxn04043_c), EC 2.7.1.146
   ADP + D-fructose-6-phosphate <=> AMP + 2 H+ + D-fructose-1,6-bisphosphate  (cytosol)
   Genes: 1600_._17_._peg_._369

178. CTP:D-fructose-6-phosphate 1-phosphotransferase (rxn00554_c), EC 2.7.1.11
   CTP + D-fructose-6-phosphate <=> H+ + CDP + D-fructose-1,6-bisphosphate  (cytosol)
   Genes: 1600_._17_._peg_._925 or 1600_._17_._peg_._926

179. D-mannose-6-phosphate aldose-ketose-isomerase (rxn00559_c), EC 5.3.1.8
   D-mannose-6-phosphate <=> D-fructose-6-phosphate  (cytosol)
   Genes: 1600_._17_._peg_._56

180. D-glucose-6-phosphate aldose-ketose-isomerase (rxn00558_c), EC 5.3.1.9
   D-glucose-6-phosphate <=> D-fructose-6-phosphate  (cytosol)
   Genes: 1600_._17_._peg_._309

181. CDP-diacylglycerol synthetase (n-C16:1) (rxn08310_c), EC 2.7.7.41
   CTP + 1,2-dihexadec-9-enoyl-sn-glycerol 3-phosphate <=> PPi + H+ + CDP-1,2-dihexadec-9-enoylglycerol  (cytosol)
   Genes: 1600_._17_._peg_._459

182. anteisopentadecanoyl-phosphatidate cytidylyltransferase (rxn10224_c), EC 2.7.7.41
   CTP + 1,2-dianteisopentadecanoyl-sn-glycerol 3-phosphate <=> PPi + H+ + CDP-1,2-dianteisopentadecanoylglycerol  (cytosol)
   Genes: 1600_._17_._peg_._459

183. UDPglucosamine 4-epimerase (rxn02737_c), EC 5.1.3.16
   UDP-glucosamine <=> UDP-galactosamine  (cytosol)
   Genes: 1600_._17_._peg_._506

184. Arbutin 6-phosphate glucohydrolase (rxn08025_c), EC 3.2.1.86
   H2O + Arbutin-6P <=> D-glucose-6-phosphate + Quinol  (cytosol)
   Genes: 1600_._17_._peg_._1141 or 1600_._17_._peg_._1186 or 1600_._17_._peg_._503

185. O-Acylcarnitine acylhydrolase (rxn06062_c), EC 3.1.1.28
   H2O + O-Acylcarnitine <=> Carboxylic acid + H+ + Carnitine  (cytosol)
   Genes: 1600_._17_._peg_._1171

186. 6-phospho-beta-glucosidase (rxn09992_c)
   H2O + Salicin-6P => D-glucose-6-phosphate + Saligenin  (cytosol)
   Genes: 1600_._17_._peg_._1141 or 1600_._17_._peg_._1186 or 1600_._17_._peg_._503

187. ATP:erythritol 4-phosphotransferase (rxn01754_c), EC 2.7.1.27
   ATP + Phycite <=> ADP + D-Erythritol 4-phosphate  (cytosol)
   Genes: 1600_._17_._peg_._571

188. 3-Oxooctodecanoyl-ACP:malonyl-[acyl-carrier-protein] C-acyltransferase (decarboxylating) (rxn05460_c), EC 2.3.1.0
   hexadecanoyl-acp + Malonyl-acyl-carrierprotein- => CO2 + ACP + 3-Oxooctodecanoyl-ACP  (cytosol)
   Genes: 1600_._17_._peg_._1059 and 1600_._17_._peg_._1063

189. rxn04132 (rxn04132_c)
   H2O + 5-Hydroxyisourate => CO2 + H+ + (R)-Allantoin  (cytosol)

190. anteisopentadecanoyl-lipoteichoic acid synthesis (n=24), linked, unsubstituted (rxn10296_c), EC 2.7.8.12
   24 CDPglycerol + Diglucosyl-1,2 dianteisopentadecanoylglycerol <=> 24 CMP + 24 H+ + Anteisopentadecanoyllipoteichoic acid (n=24), linked, unsubstituted  (cytosol)
   Genes: 1600_._17_._peg_._418

191. anteisopentadecanoyl-lipoteichoic acid synthesis (n=24), linked, glucose substituted (rxn10305_c), EC 2.4.1.52
   24 UDP-glucose + Anteisopentadecanoyllipoteichoic acid (n=24), linked, unsubstituted <=> 24 UDP + Anteisopentadecanoyllipoteichoic acid (n=24), linked, glucose substituted  (cytosol)
   Genes: 1600_._17_._peg_._900

192. anteisopentadecanoyl-lipoteichoic acid synthesis (n=24), unlinked, D-alanine substituted (rxn10323_c)
   24 ATP + 24 D-Alanine + Anteisopentadecanoyllipoteichoic acid (n=24), linked, unsubstituted => 24 PPi + 24 AMP + 47 H+ + Anteisopentadecanoyllipoteichoic acid (n=24), linked, D-alanine substituted  (cytosol)
   Genes: 1600_._17_._peg_._597

193. CDP-diacylglycerol synthetase (n-C18:1) (rxn08312_c), EC 2.7.7.41
   CTP + 1,2-dioctadec-11-enoyl-sn-glycerol 3-phosphate <=> PPi + H+ + CDP-1,2-dioctadec-11-enoylglycerol  (cytosol)
   Genes: 1600_._17_._peg_._459

194. rxn06750 (rxn06750_c), EC 2.4.99.8
   CMP-N-acetylneuraminate + GM2 <=> CMP + H+ + GD2  (cytosol)
   Genes: 1600_._17_._peg_._760

195. CDP-diacylglycerol synthetase (n-C16:0) (rxn08309_c), EC 2.7.7.41
   CTP + 1,2-dihexadecanoyl-sn-glycerol 3-phosphate <=> PPi + H+ + CDP-1,2-dihexadecanoylglycerol  (cytosol)
   Genes: 1600_._17_._peg_._459

196. 4-methyl-trans-pent-2-enoyl-ACP:NAD+ oxidoreductase (A-specific) (rxn05445_c), EC 1.3.1.0
   NADH + H+ + 4-methyl-trans-pent-2-enoyl-ACP => NAD + 4-methyl-pentanoyl-ACP  (cytosol)
   Genes: 1600_._17_._peg_._1069

197. 4-methyl-pentanoyl-ACP:malonyl-[acyl-carrier-protein] C-acyltransferase (decarboxylating) (rxn05413_c), EC 2.3.1.0
   Malonyl-acyl-carrierprotein- + 4-methyl-pentanoyl-ACP => CO2 + ACP + 6-methyl-3-oxo-heptanoyl-ACP  (cytosol)
   Genes: 1600_._17_._peg_._1059 and 1600_._17_._peg_._1063

198. 12-methyl-trans-tridec-2-enoyl-ACP:NAD+ oxidoreductase (A-specific) (rxn05449_c), EC 1.3.1.0
   NADH + H+ + 12-methyl-trans-tridec-2-enoyl-ACP => NAD + 12-methyl-tridecanoyl-ACP  (cytosol)
   Genes: 1600_._17_._peg_._1069

199. 12-methyl-tridecanoyl-ACP:malonyl-[acyl-carrier-protein] C-acyltransferase (decarboxylating) (rxn05429_c), EC 2.3.1.0
   Malonyl-acyl-carrierprotein- + 12-methyl-tridecanoyl-ACP => CO2 + ACP + 14-methyl-3-oxo-pentadecanoyl-ACP  (cytosol)
   Genes: 1600_._17_._peg_._1059 and 1600_._17_._peg_._1063

200. [Protein]-L-serine epimerase (rxn06870_c), EC 5.1.1.16
   Protein serine <=> [Protein]-D-serine  (cytosol)
   Genes: 1600_._17_._peg_._700

201. ADP:D-ribose-5-phosphate adenylyltransferase (rxn00773_c), EC 2.7.7.35
   ADP + ribose-5-phosphate <=> Phosphate + ADPribose  (cytosol)
   Genes: 1600_._17_._peg_._898

202. isopentadecanoyl-lipoteichoic acid synthesis (n=24), linked, unsubstituted (rxn10295_c), EC 2.7.8.12
   24 CDPglycerol + Diglucosyl-1,2 diisopentadecanoylglycerol <=> 24 CMP + 24 H+ + Isopentadecanoyllipoteichoic acid (n=24), linked, unsubstituted  (cytosol)
   Genes: 1600_._17_._peg_._418

203. isopentadecanoyl-lipoteichoic acid synthesis (n=24), linked, glucose substituted (rxn10304_c), EC 2.4.1.52
   24 UDP-glucose + Isopentadecanoyllipoteichoic acid (n=24), linked, unsubstituted <=> 24 UDP + Isopentadecanoyllipoteichoic acid (n=24), linked, glucose substituted  (cytosol)
   Genes: 1600_._17_._peg_._900

204. isopentadecanoyl-lipoteichoic acid synthesis (n=24), unlinked, D-alanine substituted (rxn10322_c)
   24 ATP + 24 D-Alanine + Isopentadecanoyllipoteichoic acid (n=24), linked, unsubstituted => 24 PPi + 24 AMP + 48 H+ + Isopentadecanoyllipoteichoic acid (n=24), linked, D-alanine substituted  (cytosol)
   Genes: 1600_._17_._peg_._597

205. CMP-N-acetylneuraminate:alpha-N-acetylneuraminyl-2,3-beta-D-galactoside alpha-2,8-N-acetylneuraminyltransferase (rxn06728_c), EC 2.4.99.8
   CMP-N-acetylneuraminate + alpha-N-Acetylneuraminyl-2,3-beta-D-galactosyl-R <=> CMP + H+ + alpha-N-Acetylneuraminyl-2,8-alpha-N-acetylneuraminyl-2,3-beta-D- galactosyl-R  (cytosol)
   Genes: 1600_._17_._peg_._760

206. Lysolecithin 2,3-acylmutase (rxn02391_c), EC 5.4.1.1
   3-Lysolecithin <=> 2-Lysolecithin  (cytosol)
   Genes: 1600_._17_._peg_._1133

207. isopentadecanoyl-phosphatidate cytidylyltransferase (rxn10223_c), EC 2.7.7.41
   CTP + 1,2-diisopentadecanoyl-sn-glycerol 3-phosphate <=> PPi + H+ + CDP-1,2-diisopentadecanoylglycerol  (cytosol)
   Genes: 1600_._17_._peg_._459

208. 6-phospho-beta-D-glucosyl-(1->4)-D-glucose 6-phosphoglucohydrolase (rxn00608_c), EC 3.2.1.86
   H2O + cellobiose 6-phoshate => D-Glucose + D-glucose-6-phosphate  (cytosol)
   Genes: (1600_._17_._peg_._1141 or 1600_._17_._peg_._1186 or 1600_._17_._peg_._503) or (1600_._17_._peg_._1141 or 1600_._17_._peg_._1186 or 1600_._17_._peg_._503)

209. D-glucose aldose-ketose-isomerase (rxn00223_c), EC 5.3.1.5
   D-Glucose <=> D-Fructose  (cytosol)
   Genes: 1600_._17_._peg_._309

210. 8-methyl-trans-non-2-enoyl-ACP:NAD+ oxidoreductase (A-specific) (rxn05447_c), EC 1.3.1.0
   NADH + H+ + 8-methyl-trans-non-2-enoyl-ACP => NAD + 8-methyl-nonanoyl-ACP  (cytosol)
   Genes: 1600_._17_._peg_._1069

211. 8-methyl-nonanoyl-ACP:malonyl-[acyl-carrier-protein] C-acyltransferase (decarboxylating) (rxn05421_c), EC 2.3.1.0
   Malonyl-acyl-carrierprotein- + 8-methyl-nonanoyl-ACP => CO2 + ACP + 10-methyl-3-oxo-undecanoyl-ACP  (cytosol)
   Genes: 1600_._17_._peg_._1059 and 1600_._17_._peg_._1063

212. myristoyl-lipoteichoic acid synthesis (n=24), linked, unsubstituted (rxn10290_c), EC 2.7.8.12
   24 CDPglycerol + Diglucosyl-1,2 dimyristoylglycerol <=> 24 CMP + 24 H+ + Myristoyllipoteichoic acid (n=24), linked, unsubstituted  (cytosol)
   Genes: 1600_._17_._peg_._418

213. myristoyl-lipoteichoic acid synthesis (n=24), unlinked, D-alanine substituted (rxn10317_c)
   24 ATP + 24 D-Alanine + Myristoyllipoteichoic acid (n=24), linked, unsubstituted => 24 PPi + 24 AMP + 50 H+ + Myristoyllipoteichoic acid (n=24), linked, D-alanine substituted  (cytosol)
   Genes: 1600_._17_._peg_._597

214. myristoyl-lipoteichoic acid synthesis (n=24), linked, glucose substituted (rxn10299_c), EC 2.4.1.52
   24 UDP-glucose + Myristoyllipoteichoic acid (n=24), linked, unsubstituted <=> 24 UDP + Myristoyllipoteichoic acid (n=24), linked, glucose substituted  (cytosol)
   Genes: 1600_._17_._peg_._900

215. Undecaprenyl-diphospho-N-acetylmuramoyl-(N-acetylglucosamine)- (rxn03409_c), EC 6.3.1.2
   ATP + NH3 + Undecaprenyl-diphospho-N-acetylmuramoyl--N-acetylglucosamine-L-ala-D-glu-meso-2-6-diaminopimeloyl-D-ala-D-ala => ADP + Phosphate + H+ + Undecaprenyl-diphospho-N-acetylmuramoyl-(N-acetylglucosamine)-L-alanyl-D-glutaminyl-meso-2,6-diaminopimeloyl-D-alanyl-D-alanine  (cytosol)
   Genes: 1600_._17_._peg_._169

216. CDP-glycerol:poly(glycerophosphate) glycerophosphotransferase (rxn10192_c), EC 2.7.8.12
   45 CDPglycerol + N-Acetyl-beta-D-mannosaminyl-1,4-N-acetyl-D- glucosaminyldiphosphoundecaprenol <=> 45 CMP + 45 H+ + Prenol-45n teichoic acid  (cytosol)
   Genes: 1600_._17_._peg_._418 and 1600_._17_._peg_._418

217. Poly(glycerol-phosphate) alpha-glucosyltransferase (rxn10193_c), EC 2.4.1.52
   45 UDP-glucose + Prenol-45n teichoic acid <=> 45 UDP + Prenol-45n teichoic acid-glucose substituted  (cytosol)
   Genes: 1600_._17_._peg_._900

218. D-alanine-poly(phosphoribitol) ligase (rxn10191_c), EC 6.1.1.13
   45 ATP + 45 D-Alanine + Prenol-45n teichoic acid => 45 PPi + 45 AMP + 90 H+ + Prenol-45n teichoic acid-alanine substituted  (cytosol)
   Genes: 1600_._17_._peg_._35 and 1600_._17_._peg_._595 and 1600_._17_._peg_._597

219. adenylate kinase (Inorganic triphosphate) (rxn10052_c)
   AMP + Triphosphate <=> ADP + PPi  (cytosol)
   Genes: 1600_._17_._peg_._977

220. rxn04133 (rxn04133_c)
   H2O + 5-Hydroxyisourate => CO2 + H+ + Allantoin  (cytosol)

221. palmitoyl-lipoteichoic acid synthesis (n=24), linked, unsubstituted (rxn10289_c), EC 2.7.8.12
   24 CDPglycerol + Diglucosyl-1,2 dipalmitoylglycerol <=> 24 CMP + 24 H+ + Palmitoyllipoteichoic acid (n=24), linked, unsubstituted  (cytosol)
   Genes: 1600_._17_._peg_._418

222. palmitoyl-lipoteichoic acid synthesis (n=24), linked, glucose substituted (rxn10298_c), EC 2.4.1.52
   24 UDP-glucose + Palmitoyllipoteichoic acid (n=24), linked, unsubstituted <=> 24 UDP + Palmitoyllipoteichoic acid (n=24), linked, glucose substituted  (cytosol)
   Genes: 1600_._17_._peg_._900

223. palmitoyl-lipoteichoic acid synthesis (n=24), unlinked, D-alanine substituted (rxn10316_c)
   24 ATP + 24 D-Alanine + Palmitoyllipoteichoic acid (n=24), linked, unsubstituted => 24 PPi + 24 AMP + 48 H+ + Palmitoyllipoteichoic acid (n=24), linked, D-alanine substituted  (cytosol)
   Genes: 1600_._17_._peg_._597

224. hydrogen peroxide reductase (thioredoxin) (rxn09296_c), EC 1.11.1.-
   H2O2 + trdrd => 2 H2O + trdox  (cytosol)
   Genes: Thioredoxin

225. trans-Octodec-2-enoyl-ACP:NAD+ oxidoreductase (A-specific) (rxn05464_c), EC 1.3.1.0
   NADH + H+ + trans-Octodec-2-enoyl-ACP => NAD + Octodecanoyl-ACP  (cytosol)
   Genes: 1600_._17_._peg_._1069

226. rxn06759 (rxn06759_c), EC 2.4.99.8
   CMP-N-acetylneuraminate + GM1 <=> CMP + H+ + GD1b  (cytosol)
   Genes: 1600_._17_._peg_._760

227. CDP-diacylglycerol synthetase (n-C14:0) (rxn08307_c), EC 2.7.7.41
   CTP + 1,2-ditetradecanoyl-sn-glycerol 3-phosphate <=> PPi + H+ + CDP-1,2-ditetradecanoylglycerol  (cytosol)
   Genes: 1600_._17_._peg_._459

228. Adenosine 3',5'-bisphosphate 3'-phosphohydrolase (rxn00137_c), EC 3.1.3.7
   H2O + Adenosine 3-5-bisphosphate => Phosphate + AMP  (cytosol)

229. Squalene epoxidase, endoplasmic reticular (NAD) (rxn13399_c)
   H2O + NAD + Squalene 2,3-oxide => NADH + O2 + H+ + Supraene  (cytosol)

230. 2-octaprenylphenol hydroxylase (rxn12225_c)
   O2 + 2 2-Octaprenylphenol => 2 2-Octaprenyl-6-hydroxyphenol  (cytosol)

231. TECA4S (rxn10197_c)
   H2O + 30 UDP-glucose + 30 UDP-N-acetyl-D-galactosamine => 30 UDP + 30 H+ + 30 UMP + tcam  (cytosol)

232. 2-octaprenyl-6-methoxyphenol hydroxylase (rxn12224_c)
   O2 + 2-Octaprenyl-6-methoxyphenol => H2O + 2-Octaprenyl-6-methoxy-1,4-benzoquinone  (cytosol)

233. Lysophospholipase L2 (2-acylglycerophosphoglycerol, n-C18:0) (rxn08850_c), EC 3.1.1.5
   H+ + ocdca + Glycerophosphoglycerol => H2O + 2-Acyl-sn-glycero-3-phosphoglycerol octadecanoyl  (cytosol)

234. Phospholipase A1 (phosphatidylglycerol, n-C18:0) (periplasm) (rxn09142_c), EC 3.1.1.32
   H+ + ocdca + 2-Acyl-sn-glycero-3-phosphoglycerol octadecanoyl => H2O + Phosphatidylglycerol dioctadecanoyl  (cytosol)

235. stearoyl-cardiolipin synthase (rxn10336_c)
   2 Phosphatidylglycerol dioctadecanoyl => Glycerol + Stearoylcardiolipin (B. subtilis)  (cytosol)

236. Lysophospholipase L2 (2-acylglycerophosphoethanolamine, n-C18:0) (rxn08843_c), EC 3.1.1.5
   H+ + Glycerophosphoethanolamine + ocdca => H2O + 2-Acyl-sn-glycero-3-phosphoethanolamine (n-C18:0)  (cytosol)

237. Phospholipase A1 (phosphatidylethanolamine, n-C18:0) (periplasm) (rxn09135_c), EC 3.1.1.32
   H+ + ocdca + 2-Acyl-sn-glycero-3-phosphoethanolamine (n-C18:0) => H2O + phosphatidylethanolamine dioctadecanoyl  (cytosol)

238. b-ketoacyl synthetase (palmitate, n-C16:0) (rxn05291_c)
   6 H2O + 14 NADP + 8 CoA + 7 CO2 + Palmitate => 14 NADPH + Acetyl-CoA + 20 H+ + 7 Malonyl-CoA  (cytosol)

239. Acetyl-CoA:carbon-dioxide ligase (ADP-forming) (rxn06673_c), EC 6.4.1.2
   Acetyl-CoA + Carboxybiotin-carboxyl-carrier protein => Malonyl-CoA + Holo-[carboxylase]  (cytosol)
   Genes: 1600_._17_._peg_._1067 and 1600_._17_._peg_._1068

240. biotin-carboxyl-carrier-protein:carbon-dioxide ligase (ADP-forming) (rxn06672_c), EC 6.3.4.14
   ATP + H2CO3 + Holo-[carboxylase] <=> ADP + Phosphate + H+ + Carboxybiotin-carboxyl-carrier protein  (cytosol)
   Genes: 1600_._17_._peg_._1066 and 1600_._17_._peg_._1071

241. L-Lactate dehydrogenase (menaquinone) (rxn08793_c), EC 1.1.2.3
   L-Lactate + Menaquinone 8 => Pyruvate + Menaquinol 8  (cytosol)
   Genes: 1600_._17_._peg_._1209 or 1600_._17_._peg_._1250 or 1600_._17_._peg_._743

242. S-adenosylmethione:2-demthylmenaquinone methyltransferase (menaquinone 7) (rxn13661_c)
   S-Adenosyl-homocysteine + H+ + Menaquinone 7 => S-Adenosyl-L-methionine + 2dmmq7  (cytosol)

243. S-adenosylmethione:2-demethylmenaquinone methyltransferase (rxn10094_c)
   S-Adenosyl-L-methionine + 2-Demethylmenaquinone 8 => S-Adenosyl-homocysteine + H+ + Menaquinone 8  (cytosol)

244. 1,4-dihydroxy-2-naphthoate octaprenyltransferase (rxn05267_c)
   NADH + CO2 + PPi + H+ + 2dmmq7 => NAD + 1-4-Dihydroxy-2-naphthoate + all-trans-Heptaprenyl diphosphate  (cytosol)

245. O-Succinylbenzoyl-CoA 1,4-dihydroxy-2-naphthoate-lyase (rxn02898_c), EC 4.1.3.36
   CoA + 1-4-Dihydroxy-2-naphthoate => Succinylbenzoyl-CoA  (cytosol)

246. rxn12008 (rxn12008_c), EC 2.5.1.-
   Isopentenyldiphosphate + all-trans-Heptaprenyl diphosphate => PPi + H+ + Farnesylfarnesylgeraniol  (cytosol)